One subsystem of AGORA2 Yersinia enterocolitica subsp palearctica PhRBD Ye1, a genome-scale metabolic model of Yersinia enterocolitica subsp palearctica PhRBD Ye1, version 2.01: 16 reactions and 19 genes.

- H2O + 1-phosphatidyl-1D-myo-inositol 3,4-bisphosphate(5-) => 1-phosphatidyl-1D-myo-inositol 3-phosphate(3-) + phosphate in the cytosol. 1-Phosphatidyl-1D-Myo-Inositol-3, 4-Bisphosphate 4-Phosphohydrolase (EC 3.1.3.66), encoded by IOK_RS18475.
- H2O + 1-phosphatidyl-1D-myo-inositol 3,4-bisphosphate(5-) => 1-phosphatidyl-1D-myo-inositol 4-phosphate(3-) + phosphate in the cytosol. Phosphatidylinositol-3, 4, 5-Trisphosphate 3-Phosphatase (EC 3.1.3.67), encoded by WP_005161643.1.
- ATP + 1-phosphatidyl-1D-myo-inositol 4-phosphate(3-) <=> ADP + H+ + phosphatidylinositol 4,5-bisphosphate in the cytosol. ATP:1-phosphatidyl-1D-myo-inositol-4-phosphate 5-phosphotransferase, encoded by WP_004391482.1.
- H2O + 1D-myo-Inositol 1,3-bisphosphate => 1D-myo-inositol 1-phosphate(2-) + phosphate in the cytosol. Inositol-1, 3-Bisphosphate 3-Phosphatase (EC 3.1.3.64), encoded by WP_005161643.1.
- H2O + 1D-myo-inositol 1-phosphate(2-) => myo-inositol + phosphate in the cytosol. Myo-Inositol 1-Phosphatase (EC 3.1.3.25), encoded by IOK_RS12845 or WP_005165565.1 or IOK_RS02240.
- myo-inositol + NAD+ => 2-Inosose + H+ + NADH in the cytosol. inositol 2 dehydrogenase (EC 1.1.1.18), encoded by WP_005158840.1 or WP_005157441.1.
- 2-Inosose => D-2,3-Diketo 4-deoxy-epi-inositol + H2O in the cytosol. 2-Inosose dehydratase (EC 4.2.1.44), encoded by IOK_RS16460.
- D-2,3-Diketo 4-deoxy-epi-inositol + H2O => 2-deoxy-5-keto-D-gluconic acid + H+ in the cytosol. D-2,3-Diketo 4-deoxy-epi-inositol dehydratase (EC 3.7.1), encoded by IOK_RS16470.
- 5-Deoxy glucuronic acid <=> 2-deoxy-5-keto-D-gluconic acid in the cytosol. 5-deoxy-glucuronate isomerase (EC 5.3.1.-) (EC 5.3.1.30), encoded by WP_005157437.1 or IOK_RS16485.
- ATP + 2-deoxy-5-keto-D-gluconic acid => ADP + 6-phosphonato-5-dehydro-2-deoxy-D-gluconate(3-) + H+ in the cytosol. 2-Deoxy-5-Keto-D-gluconate kinase (EC 2.7.1.92), encoded by (WP_005157437.1 or IOK_RS16485) and IOK_RS16475.
- D-2,3-Diketo 4-deoxy-epi-inositol + H2O => 5-Deoxy glucuronic acid + H+ in the cytosol. D-2,3-Dikety 4-deoxy-epi-inisitol dehydratase (EC 3.7.1.22), encoded by IOK_RS16470 or IOK_RS16155.
- ATP + 1D-myo-inositol 1,4,5-trisphosphate(6-) => ADP + H+ + 1D-myo-inositol 1,3,4,5-tetrakisphosphate(8-) in the cytosol. Inositol-1, 4, 5-Trisphosphate 3-Kinase, encoded by WP_005159928.1 or IOK_RS12090.
- H2O + 1D-myo-Inositol 3,4-bisphosphate => 1D-myo-inositol 3-phosphate(2-) + phosphate in the cytosol. Inositol-3, 4-Bisphosphate 4-Phosphatase (EC 3.1.3.66), encoded by IOK_RS18475.
- H2O + 1D-myo-inositol 3-phosphate(2-) => myo-inositol + phosphate in the cytosol. Myo-Inositol 3-Phosphatase (EC 3.1.3.25), encoded by IOK_RS12845 or WP_005165565.1 or IOK_RS02240.
- H2O + 1D-myo-inositol 4-phosphate(2-) => myo-inositol + phosphate in the cytosol. Myo-Inositol 4-Phosphatase (EC 3.1.3.25), encoded by IOK_RS02240 or WP_005165565.1 or IOK_RS12845.
- H2O + myo-inositol hexakisphosphate(12-) <=> myo-inositol 1,3,4,5,6-pentakisphosphate(10-) + phosphate in the cytosol. myo-Inositol-hexakisphosphate 6-phosphohydrolase, encoded by WP_005159068.1 or IOK_RS13750 or IOK_RS09490.

Subsystem: Inositol phosphate metabolism